A KEGG organism pathway
Organism: Variovorax sp. YR566 (Prokaryotes > Bacteria > Betaproteobacteria > Variovorax)
Projected from a reference pathway through KEGG orthologs, so not all of it need apply to this organism.
Only part of this genome's gene assignments is listed here.

Reactions:
Malonyl-[acp] methyl ester => 3-Ketoglutaryl-[acp] methyl ester. Malonyl-[acp] methyl ester + Malonyl-[acyl-carrier protein] <=> 3-Ketoglutaryl-[acp] methyl ester + CO2 + Acyl-carrier protein (R10115, EC 2.3.1.179). Catalysed by 3-oxoacyl-[acyl-carrier-protein] synthase II: fabF (ACTG4X_09720).
Enoylglutaryl-[acp] methyl ester => Glutaryl-[acp] methyl ester. Enoylglutaryl-[acp] methyl ester + NADPH + H+ <=> Glutaryl-[acp] methyl ester + NADP+ (R10118, EC 1.3.1.10). Catalysed by enoyl-[acyl-carrier protein] reductase I: fabI (ACTG4X_17075).
Glutaryl-[acp] methyl ester => 3-Ketopimeloyl-[acp] methyl ester. Glutaryl-[acp] methyl ester + Malonyl-[acyl-carrier protein] <=> 3-Ketopimeloyl-[acp] methyl ester + CO2 + Acyl-carrier protein (R10119, EC 2.3.1.179). Catalysed by 3-oxoacyl-[acyl-carrier-protein] synthase II: fabF.
Enoylpimeloyl-[acp] methyl ester => Pimeloyl-[acyl-carrier protein] methyl ester. Enoylpimeloyl-[acp] methyl ester + NADPH + H+ <=> Pimeloyl-[acyl-carrier protein] methyl ester + NADP+ (R10122, EC 1.3.1.10). Catalysed by enoyl-[acyl-carrier protein] reductase I: fabI.

Name of this pathway: Biotin metabolism - Variovorax sp. YR566
KEGG pathway vay00780
Class: Metabolism > Metabolism of cofactors and vitamins

Biotin (vitamin H or vitamin B7) is the essential cofactor of biotin-dependent carboxylases, such as pyruvate carboxylase and acetyl-CoA carboxylase. Mammals cannot synthesize biotin, while in bacteria, fungi, and plants it is synthesized from pimelate thioester through different pathways. In E. coli and many organisms, pimelate thioester is derived from malonyl-ACP. The pathway starts with the methylation to malonyl-ACP methyl ester, followed by the fatty acid chain elongation cycle to form pimeloyl-ACP methyl ester, which is then demethylated to form pimeloyl-ACP. Pimeloyl-ACP is converted to biotin through the final four steps in the biotin bicyclic ring assembly, which are conserved among biotin-producing organisms. In B. subtilis, biotin is derived from pimeloyl-ACP formed by oxidative cleavage of long-chain acyl-ACPs. Some bacteria synthesize biotin from pimeloyl-CoA derived from pimelate. Biotin is covalently attached to biotin-dependent carboxylase by biotin protein ligase, also known as holocarboxylase synthase in mammals, to form an active holocarboxylase. After degradation of the biotinylated carboxylase into biocytin, it is further degraded by biotinidase to release free biotin, which is recycled in holocarboxylase synthesis. Biotin is catabolized by beta-oxidation of the valeric acid side chain or oxidation of sulfur in the heterocyclic ring.
